# Cardiolipin Biosynthesis CL(a-13:0/i-12:0/i-20:0/a-13:0)[rac] (SMP0375734)

Organism: Homo sapiens
Category: Metabolite Pathway / Metabolic

## Summary
Cardiolipin (CL) is an important component of the inner mitochondrial membrane where it constitutes about 20% of the total lipid composition. It is essential for the optimal function of numerous enzymes that are involved in mitochondrial energy metabolism (Wikipedia). Cardiolipin biosynthesis occurs mainly in the mitochondria, but there also exists an alternative synthesis route for CDP-diacylglycerol that takes place in the endoplasmic reticulum. This second route may supplement this pathway. All membrane-localized enzymes are coloured dark green in the image. First, dihydroxyacetone phosphate (or glycerone phosphate) from glycolysis is used by the cytosolic enzyme glycerol-3-phosphate dehydrogenase [NAD(+)] to synthesize sn-glycerol 3-phosphate. Second, the mitochondrial outer membrane enzyme glycerol-3-phosphate acyltransferase esterifies an acyl-group to the sn-1 position of sn-glycerol 3-phosphate to form 1-acyl-sn-glycerol 3-phosphate (lysophosphatidic acid or LPA). Third, the enzyme 1-acyl-sn-glycerol-3-phosphate acyltransferase converts LPA into phosphatidic acid (PA or 1,2-diacyl-sn-glycerol 3-phosphate) by esterifying an acyl-group to the sn-2 position of the glycerol backbone. PA is then transferred to the inner mitochondrial membrane to continue cardiolipin synthesis. Fourth, magnesium-dependent phosphatidate cytidylyltransferase catalyzes the conversion of PA into CDP-diacylglycerol. Fifth, CDP-diacylglycerol--glycerol-3-phosphate 3-phosphatidyltransferase synthesizes phosphatidylglycerophosphate (PGP). Sixth, phosphatidylglycerophosphatase and protein-tyrosine phosphatase dephosphorylates PGP to form phosphatidylglycerol (PG). Last, cardiolipin synthase catalyzes the synthesis of cardiolipin by transferring a phosphatidyl group from a second CDP-diacylglycerol to PG. It requires a divalent metal cation cofactor.

## Proteins
Glycerol-3-phosphate dehydrogenase [NAD(+)], cytoplasmic (GPD1, P21695); 1-Acyl-sn-glycerol-3-phosphate acyltransferase epsilon (AGPAT5, Q9NUQ2); Phosphatidate cytidylyltransferase 2 (CDS2, O95674); CDP-diacylglycerol--glycerol-3-phosphate 3-phosphatidyltransferase, mitochondrial (PGS1, Q32NB8); Phosphatidylglycerophosphatase and protein-tyrosine phosphatase 1 (PTPMT1, Q8WUK0); Cardiolipin synthase (CRLS1, Q9UJA2); Glycerol-3-phosphate acyltransferase

## Genes in the diagram
GPAM

## Metabolites
Anteisotridecanoyl-CoA; CDP-DG(a-13:0/i-12:0); CDP-DG(i-20:0/a-13:0); Coenzyme A; Cytidine monophosphate; Cytidine triphosphate; Dihydroxyacetone phosphate; Glycerol 3-phosphate; Hydrogen Ion; Isododecanoyl-CoA; LysoPA(a-13:0/0:0); NAD; NADH; PA(a-13:0/i-12:0); PG(16:0/16:0); PGP(a-13:0/i-12:0); Phosphate; Pyrophosphate; Water

## Reactions among these elements
1. Dihydroxyacetone phosphate + NADH => Glycerol 3-phosphate + NAD; enzyme: Glycerol-3-phosphate dehydrogenase [NAD(+)], cytoplasmic (GPD1)
2. Anteisotridecanoyl-CoA + Glycerol 3-phosphate => Coenzyme A + LysoPA(a-13:0/0:0); enzyme: Glycerol-3-phosphate acyltransferase (GPAM)
3. LysoPA(a-13:0/0:0) + Isododecanoyl-CoA => PA(a-13:0/i-12:0) + Coenzyme A; enzyme: 1-Acyl-sn-glycerol-3-phosphate acyltransferase epsilon (AGPAT5)
4. Cytidine triphosphate + PA(a-13:0/i-12:0) => Pyrophosphate + CDP-DG(a-13:0/i-12:0); enzyme: Phosphatidate cytidylyltransferase 2 (CDS2)
5. CDP-DG(a-13:0/i-12:0) + Glycerol 3-phosphate => PGP(a-13:0/i-12:0) + Cytidine monophosphate; enzyme: CDP-diacylglycerol--glycerol-3-phosphate 3-phosphatidyltransferase, mitochondrial (PGS1)

## References
PMID 16678169, PMID 21173190, PMID 22409430, PMID 16460752, PMID 24549054, PMID 7772607, PMID 14702039, PMID 17974005